One subsystem of AGORA2 Escherichia coli 2866450, a genome-scale metabolic model of Escherichia coli 2866450, version 2.01: 29 reactions and 39 genes.

1. 4-amino-4-deoxychorismate synthase, EC 2.6.1.85
   chorismate + L-glutamine → 4-amino-4-deoxychorismate + L-glutamate  (cytosol)
   Genes: 1116028.3.2130_22.peg or 1116028.3.3932_21.peg

2. 4-aminobenzoate synthase, EC 4.1.3.38
   4-amino-4-deoxychorismate → 4-Aminobenzoate + proton + Pyruvate  (cytosol)
   Genes: 1116028.3.1342.peg

3. dihydropteroate synthase, EC 2.5.1.15
   2-Amino-4-hydroxy-6-hydroxymethyl-7,8-dihydropteridine + 4-Aminobenzoate → Dihydropteroate + Water  (cytosol)
   Genes: (WP_000764731.1 or EC2866450_RS19290) or WP_000445231.1

4. dihydrofolate synthase, EC 6.3.2.12
   ATP + Dihydropteroate + L-glutamate → ADP + 7,8-Dihydrofolate + proton + hydrogenphosphate  (cytosol)
   Genes: 1116028.3.2672_11_19.peg

5. dihydrofolate reductase, EC 1.5.1.3
   7,8-Dihydrofolate + Nicotinamide adenine dinucleotide phosphate ⇌ Folate + Nicotinamide adenine dinucleotide phosphate - reduced  (cytosol)
   Genes: EC2866450_RS09835 or (EC2866450_RS26370 or EC2866450_RS00750 or WP_000624375.1 or EC2866450_RS01095)

6. Dihydrofolate Reductase, EC 1.5.1.3
   7,8-Dihydrofolate + proton + Nicotinamide adenine dinucleotide phosphate - reduced ⇌ Nicotinamide adenine dinucleotide phosphate + 5,6,7,8-Tetrahydrofolate  (cytosol)
   Genes: 1116028.3.128_12.peg or 1116028.3.194_12.peg or 1116028.3.195_12.peg

7. 5-Formyltetrahydrofolate:L-glutamate N-formiminotransferase
   5-formyltetrahydrofolate(2-) + L-glutamate ⇌ proton + N-Formyl-L-glutamate + 5,6,7,8-Tetrahydrofolate  (cytosol)
   Genes: EC2866450_RS27785 or WP_000004432.1 or EC2866450_RS19845

8. TetrahydrofolateL-glutamate gamma-ligase (ADP-forming), EC 6.3.2.17
   ATP + L-glutamate + 5,6,7,8-Tetrahydrofolate → ADP + proton + hydrogenphosphate + Tetrahydrofolyl-[Glu](2)  (cytosol)
   Genes: 1116028.3.2672_11_19.peg

9. Glutamate formiminotransferase (EC 2.1.2.5) @ Glutamate formyltransferase
   5-Formiminotetrahydrofolate + L-glutamate ⇌ N-Formimidoyl-L-glutamate + proton + 5,6,7,8-Tetrahydrofolate  (cytosol)
   Genes: WP_000004432.1 or EC2866450_RS27785 or EC2866450_RS19845

10. Glycine Cleavage System, EC 2.1.2.10
   Glycine + Nicotinamide adenine dinucleotide + 5,6,7,8-Tetrahydrofolate → Carbon dioxide + 5,10-Methylenetetrahydrofolate + Nicotinamide adenine dinucleotide - reduced + Ammonium  (cytosol)
   Genes: WP_000173474.1 or WP_001028614.1 or EC2866450_RS14850

11. methylenetetrahydrofolate reductase NADPH2, EC 1.5.1.20
   5-Methyltetrahydrofolate + Nicotinamide adenine dinucleotide phosphate ⇌ 2 proton + 5,10-Methylenetetrahydrofolate + Nicotinamide adenine dinucleotide phosphate - reduced  (cytosol)
   Genes: WP_000007523.1 or EC2866450_RS23315

12. Methylenetetrahydrofolate Dehydrogenase (NADP), EC 1.5.1.5
   5,10-Methylenetetrahydrofolate + Nicotinamide adenine dinucleotide phosphate ⇌ 5,10-Methenyltetrahydrofolate + Nicotinamide adenine dinucleotide phosphate - reduced  (cytosol)
   Genes: EC2866450_RS03700 and EC2866450_RS03700

13. aminomethyltransferase
   5-formyltetrahydrofolate(2-) + proton ⇌ Water + 5,10-Methenyltetrahydrofolate  (cytosol)
   Genes: WP_001028614.1 or EC2866450_RS14850 or WP_000173474.1

14. Methenyltetrahydrofolate Cyclohydrolase, EC 3.5.4.9
   Water + 5,10-Methenyltetrahydrofolate ⇌ 10-Formyltetrahydrofolate + proton  (cytosol)
   Genes: EC2866450_RS03700 and EC2866450_RS03700

15. Folylpolyglutamate Synthetase (10Fthf), EC 6.3.2.17
   10-Formyltetrahydrofolate + ATP + 4 L-glutamate → 10-formyltetrahydrofolate-[Glu](5) + ADP + 3 Water + proton + hydrogenphosphate  (cytosol)
   Genes: EC2866450_RS13690 and EC2866450_RS13690

16. formyltetrahydrofolate deformylase, EC 3.5.1.10
   10-Formyltetrahydrofolate + Water → Formate + proton + 5,6,7,8-Tetrahydrofolate  (cytosol)
   Genes: WP_000555849.1 or EC2866450_RS07770

17. rxn03005
   N2-Formyl-N1-(5-phospho-D-ribosyl)glycinamide + 2 proton + 5,6,7,8-Tetrahydrofolate ⇌ N1-(5-Phospho-D-ribosyl)glycinamide + Water + 5,10-Methenyltetrahydrofolate  (cytosol)
   Genes: WP_001028614.1 or EC2866450_RS14850 or WP_000173474.1

18. dihydropteroate synthase, EC 2.5.1.15
   2-Amino-4-hydroxy-6-hydroxymethyl-7,8-dihydropteridine diphosphate + 4-Aminobenzoate → Dihydropteroate + Diphosphate  (cytosol)
   Genes: 1116028.3.3767.peg or 1116028.3.4982.peg

19. alkaline phosphatase (Dihydroneopterin), EC 3.1.3.1
   7,8-dihydroneopterin 3-triphosphate(4-) + 3 Water → Dihydroneopterin + 2 proton + 3 hydrogenphosphate  (cytosol)
   Genes: EC2866450_RS02795 or WP_001351506.1

20. dihydroneopterin aldolase, EC 4.1.2.25
   Dihydroneopterin → 2-Amino-4-hydroxy-6-hydroxymethyl-7,8-dihydropteridine + glycolaldehyde  (cytosol)
   Genes: 1116028.3.3618_7.peg

21. 2-amino-4-hydroxy-6-hydroxymethyldihydropteridine diphosphokinase, EC 2.7.6.3
   2-Amino-4-hydroxy-6-hydroxymethyl-7,8-dihydropteridine + ATP → 2-Amino-4-hydroxy-6-hydroxymethyl-7,8-dihydropteridine diphosphate + AMP + proton  (cytosol)
   Genes: 1116028.3.293.peg

22. Meso-diaminopimelate D-dehydrogenase, EC 1.4.1.16
   meso-2,6-Diaminoheptanedioate + Water + Nicotinamide adenine dinucleotide phosphate ⇌ proton + L-2-Amino-6-oxopimelate + Nicotinamide adenine dinucleotide phosphate - reduced + Ammonium  (cytosol)
   Genes: 1116028.3.3256.peg

23. Dihydroneopterin triphosphate pyrophosphatase, EC 3.6.1.-
   7,8-dihydroneopterin 3-triphosphate(4-) + Water → Dihydroneopterin monophosphate + proton + Diphosphate  (cytosol)

24. Dihydroneopterin monophosphate dephosphorylase, EC 3.6.1.-
   Dihydroneopterin monophosphate + Water → Dihydroneopterin + hydrogenphosphate  (cytosol)

25. 5-Formethyltetrahydrofolate Cyclo-Ligase, EC 6.3.3.2
   5-formyltetrahydrofolate(2-) + ATP → ADP + 5,10-Methenyltetrahydrofolate + hydrogenphosphate  (cytosol)
   Genes: WP_003967662.1 or EC2866450_RS17120

26. GTP 7, 8-8, 9-Dihydrolase, EC 3.5.4.16
   GTP + Water → Formamidopyrimidine nucleoside triphosphate  (cytosol)
   Genes: EC2866450_RS12905 or (EC2866450_RS21850 or WP_003968932.1)

27. Formamidopyrimidine Nucleoside Triphosphate 7, 8-8, 9-Dihydrolase, EC 3.5.4.16
   Formamidopyrimidine nucleoside triphosphate + Water → 2,5-Diaminopyrimidine nucleoside triphosphate + Formate + proton  (cytosol)
   Genes: EC2866450_RS12905 or (WP_003968932.1 or EC2866450_RS21850)

28. GTP 7, 8-8, 9-Dihydrolase, EC 3.5.4.16
   2,5-Diaminopyrimidine nucleoside triphosphate → 2,5-Diamino-6-(5-triphosphoryl-3,4-trihydroxy-2-oxopentyl)- amino-4-oxopyrimidine  (cytosol)
   Genes: EC2866450_RS12905 or (WP_003968932.1 or EC2866450_RS21850)

29. 2-Amino-4-Hydroxy-6- (Erythro-1, 2, 3-Trihydroxypropyl) Dihydropteridine Triphosphate 7, 8-8, 9-Dihydrolase, EC 3.5.4.16
   7,8-dihydroneopterin 3-triphosphate(4-) + Water → 2,5-Diamino-6-(5-triphosphoryl-3,4-trihydroxy-2-oxopentyl)- amino-4-oxopyrimidine  (cytosol)
   Genes: EC2866450_RS12905 or (EC2866450_RS21850 or WP_003968932.1)

Genes: EC2866450_RS27785, WP_000004432.1, EC2866450_RS19845, 1116028.3.1342.peg, 1116028.3.2130_22.peg, 1116028.3.3932_21.peg, EC2866450_RS02795, WP_001351506.1, 1116028.3.3256.peg, EC2866450_RS09835, EC2866450_RS26370, EC2866450_RS00750, WP_000624375.1, EC2866450_RS01095, 1116028.3.128_12.peg, 1116028.3.194_12.peg, 1116028.3.195_12.peg, 1116028.3.2672_11_19.peg, 1116028.3.3618_7.peg, WP_000764731.1, EC2866450_RS19290, WP_000445231.1, 1116028.3.3767.peg, 1116028.3.4982.peg, WP_001028614.1, EC2866450_RS14850, WP_000173474.1, EC2866450_RS13690, WP_003967662.1, EC2866450_RS17120, WP_000555849.1, EC2866450_RS07770, 1116028.3.293.peg, WP_000007523.1, EC2866450_RS23315, EC2866450_RS03700, EC2866450_RS12905, EC2866450_RS21850, WP_003968932.1

Subsystem: Folate metabolism